Glycolysis / Gluconeogenesis in Burkholderia pseudomallei (strain 668)
Subsystem of Path2Models BMID000000141060, a genome-scale metabolic model of Burkholderia pseudomallei (strain 668). It holds 44 reactions and 88 genes.
The model assigns no subsystems; reactions are grouped by the KEGG pathway of their KEGG reaction, so a group may be only a fragment of its pathway. Arrows are two-way because the pipeline did not curate directions.

1. D-fructose-1,6-bisphosphate D-glyceraldehyde-3-phosphate-lyase (glycerone-phosphate-forming), EC 4.1.2.13
   D-fructofuranose 1,6-bisphosphate(4-) <-> D-glyceraldehyde 3-phosphate + glycerone phosphate  (intracellular)
   Genes: BURPS668_0836 or MetaCyc_GJ9C_5949_MONOMER or MetaCyc_GJ9C_622_MONOMER or MetaCyc_GJ9C_835_MONOMER

2. D-glyceraldehyde-3-phosphate:NAD+ oxidoreductase (phosphorylating), EC 1.2.1.12, 1.2.1.13, 1.2.1.59
   H(+) + NADH(2-) + 3-phosphonato-D-glyceroyl phosphate(4-) <-> D-glyceraldehyde 3-phosphate + NAD(+) + phosphate  (intracellular)
   Genes: BURPS668_3430 or MetaCyc_GJ9C_3423_MONOMER

3. D-glyceraldehyde-3-phosphate aldose-ketose-isomerase, EC 5.3.1.1
   glycerone phosphate <-> D-glyceraldehyde 3-phosphate  (intracellular)
   Genes: BURPS668_1287 or MetaCyc_GJ9C_1285_MONOMER

4. D-glyceraldehyde-3-phosphate:NADP+ oxidoreductase (phosphorylating), EC 1.2.1.13, 1.2.1.59
   H(+) + 3-phosphonato-D-glyceroyl phosphate(4-) + NADPH <-> NADP(+) + D-glyceraldehyde 3-phosphate + phosphate  (intracellular)
   Genes: BURPS668_3430

5. D-glyceraldehyde-3-phosphate:ferredoxin oxidoreductase, EC 1.2.7.5, 1.2.7.6
   2 H(+) + 3-phospho-D-glycerate + 2 reduced ferredoxin <-> 2 oxidized ferredoxin + H2O + D-glyceraldehyde 3-phosphate  (intracellular)

6. pyruvate:ferredoxin 2-oxidoreductase (CoA-acetylating), EC 1.2.7.-, 1.2.7.1
   H(+) + CO(2) + reduced ferredoxin + acetyl-CoA(4-) <-> CoA + oxidized ferredoxin + pyruvate  (intracellular)
   Genes: BURPS668_1752 or BURPS668_2610 or BURPS668_2611 or BURPS668_2612 or BURPS668_A2462 or BURPS668_A3190

7. pyruvate:thiamin diphosphate acetaldehydetransferase (decarboxylating), EC 1.2.4.1, 2.2.1.6, 4.1.1.1
   H(+) + H(+) + pyruvate + Thiamine diphosphate <-> CO(2) + 2-Hydroxyethyl-ThPP  (intracellular)
   Genes: BURPS668_2612 or BURPS668_A2462 or BURPS668_1274 or BURPS668_1275 or BURPS668_3933 or BURPS668_A0654 or BURPS668_A1313 or BURPS668_A2696 or BURPS668_1752 or BURPS668_2610 or BURPS668_2611 or BURPS668_A3190 or MetaCyc_GJ9C_6227_MONOMER or MetaCyc_GJ9C_2606_MONOMER

8. R03270, EC 1.2.4.1
   H(+) + [Dihydrolipoyllysine-residue acetyltransferase] S-acetyldihydrolipoyllysine + Thiamine diphosphate <-> 2-Hydroxyethyl-ThPP + Enzyme N6-(lipoyl)lysine  (intracellular)
   Genes: BURPS668_2612 or BURPS668_A2462 or BURPS668_1752 or BURPS668_2610 or BURPS668_2611 or BURPS668_A3190

9. enzyme N6-(dihydrolipoyl)lysine:NAD+ oxidoreductase, EC 1.8.1.4
   H(+) + NADH(2-) + Enzyme N6-(lipoyl)lysine <-> dihydrolipoylprotein + NAD(+)  (intracellular)
   Genes: BURPS668_1752 or BURPS668_2610 or BURPS668_A3190 or BURPS668_1750 or BURPS668_1751 or BURPS668_A3191 or BURPS668_A3192 or BURPS668_A3193 or BURPS668_2611 or BURPS668_2612 or BURPS668_A2462

10. acetyl-CoA:enzyme N6-(dihydrolipoyl)lysine S-acetyltransferase, EC 2.3.1.12
   dihydrolipoylprotein + acetyl-CoA(4-) <-> CoA + [Dihydrolipoyllysine-residue acetyltransferase] S-acetyldihydrolipoyllysine  (intracellular)
   Genes: BURPS668_2611 or BURPS668_1752 or BURPS668_2610 or BURPS668_2612 or BURPS668_A2462 or BURPS668_A3190

11. Acetaldehyde:NAD+ oxidoreductase, EC 1.17.1.4, 1.2.1.18, 1.2.1.19, 1.2.1.21, 1.2.1.22, 1.2.1.24, 1.2.1.28, 1.2.1.3, 1.2.1.31, 1.2.1.32, 1.2.1.36, 1.2.1.39, 1.2.1.41, 1.2.1.46, 1.2.1.47, 1.2.1.48, 1.2.1.5, 1.2.1.69, 1.2.1.8, 1.5.1.12
   H2O + acetaldehyde + NAD(+) <-> 2 H(+) + NADH(2-) + acetate  (intracellular)
   Genes: BURPS668_1077 or BURPS668_2129 or BURPS668_3936 or BURPS668_A0531 or BURPS668_A2080 or MetaCyc_GJ9C_4551_MONOMER or MetaCyc_GJ9C_4716_MONOMER or MetaCyc_GJ9C_4882_MONOMER or MetaCyc_GJ9C_5276_MONOMER or MetaCyc_GJ9C_6613_MONOMER or MetaCyc_GJ9C_2124_MONOMER

12. Acetate:CoA ligase (ADP-forming), EC 6.2.1.13
   CoA + acetate + ATP <-> acetyl-CoA(4-) + ADP + phosphate  (intracellular)
   Genes: BURPS668_A2999 or BURPS668_1509 or BURPS668_A0628 or BURPS668_A0919

13. Acetate:CoA ligase (AMP-forming), EC 6.2.1.1
   diphosphate(3-) + AMP + acetyl-CoA(4-) <-> CoA + acetate + ATP  (intracellular)
   Genes: BURPS668_1509 or BURPS668_A0628 or BURPS668_A0919 or BURPS668_A2999 or MetaCyc_GJ9C_1507_MONOMER or MetaCyc_GJ9C_4612_MONOMER

14. Acetaldehyde:NADP+ oxidoreductase, EC 1.2.1.3, 1.2.1.4, 1.2.1.5
   H2O + NADP(+) + acetaldehyde <-> 2 H(+) + acetate + NADPH  (intracellular)
   Genes: BURPS668_1077 or BURPS668_2129 or BURPS668_3936 or BURPS668_A0531 or BURPS668_A2080

15. ethanol:NAD+ oxidoreductase, EC 1.1.1.1, 1.1.1.6, 1.1.1.71, 1.1.1.78
   H(+) + NADH(2-) + acetaldehyde <-> ethanol + NAD(+)  (intracellular)
   Genes: BURPS668_0862 or BURPS668_2042 or BURPS668_A2748 or BURPS668_A2784 or MetaCyc_GJ9C_6702_MONOMER

16. Ethanol:NADP+ oxidoreductase, EC 1.1.1.1, 1.1.1.184, 1.1.1.191, 1.1.1.2, 1.1.1.21, 1.1.1.215, 1.1.1.263, 1.1.1.265, 1.1.1.283, 1.1.1.71, 1.1.1.72, 1.1.1.79, 1.1.1.91
   H(+) + NADPH + acetaldehyde <-> ethanol + NADP(+)  (intracellular)
   Genes: BURPS668_0862 or BURPS668_2042 or BURPS668_A2748 or BURPS668_A2784

17. ethanol:cytochrome c oxidoreductase, EC 1.1.2.8
   2 H(+) + 2 ferrocytochrome c + acetaldehyde <-> 2 ferricytochrome c + ethanol  (intracellular)
   Genes: BURPS668_0862 or BURPS668_2042 or BURPS668_A2748 or BURPS668_A2784

18. ethanol:cytochrome c oxidoreductase, EC 1.1.2.7
   2 H(+) + 2 a reduced cytochrome cL + acetaldehyde <-> ethanol + 2 Cytochrome cL  (intracellular)
   Genes: BURPS668_0862 or BURPS668_2042 or BURPS668_A2748 or BURPS668_A2784

19. (S)-Lactate:NAD+ oxidoreductase, EC 1.1.1.27
   H(+) + NADH(2-) + pyruvate <-> (S)-lactate + NAD(+)  (intracellular)
   Genes: BURPS668_A2199 or BURPS668_A2580 or BURPS668_A2990 or MetaCyc_GJ9C_4550_MONOMER or MetaCyc_GJ9C_6902_MONOMER

20. GTP:oxaloacetate carboxy-lyase (adding GTP;phosphoenolpyruvate-forming), EC 4.1.1.32
   H(+) + oxaloacetate + GTP <-> CO(2) + GDP(2-) + phosphoenolpyruvate  (intracellular)
   Genes: BURPS668_1446 or BURPS668_1069 or MetaCyc_GJ9C_1444_MONOMER

21. ITP:oxaloacetate carboxy-lyase (adding ITP; phosphoenolpyruvate-forming), EC 4.1.1.32, 4.1.1.49
   H(+) + CO(2) + phosphoenolpyruvate + IDP <-> ITP(3-) + oxaloacetate  (intracellular)
   Genes: BURPS668_1446 or BURPS668_1069

22. ATP:oxaloacetate carboxy-lyase (transphosphorylating;phosphoenolpyruvate-forming), EC 4.1.1.49
   CO(2) + ADP + phosphoenolpyruvate <-> ATP + oxaloacetate  (intracellular)
   Genes: BURPS668_1069 or BURPS668_1446

23. ATP:pyruvate 2-O-phosphotransferase, EC 2.7.1.40
   pyruvate + ATP <-> H(+) + ADP + phosphoenolpyruvate  (intracellular)
   Genes: BURPS668_0835 or BURPS668_A0263 or BURPS668_2193 or BURPS668_2415 or MetaCyc_GJ9C_4261_MONOMER or MetaCyc_GJ9C_834_MONOMER

24. 2-phospho-D-glycerate hydro-lyase (phosphoenolpyruvate-forming), EC 4.2.1.11
   H2O + phosphoenolpyruvate <-> 2-phospho-D-glycerate  (intracellular)
   Genes: BURPS668_2577 or MetaCyc_GJ9C_2571_MONOMER

25. 2-Phospho-D-glycerate 2,3-phosphomutase, EC 5.4.2.1, 5.4.2.4
   3-phospho-D-glycerate <-> 2-phospho-D-glycerate  (intracellular)
   Genes: BURPS668_0478 or BURPS668_1315 or BURPS668_3369 or MetaCyc_GJ9C_6571_MONOMER or MetaCyc_GJ9C_477_MONOMER or MetaCyc_GJ9C_1313_MONOMER or MetaCyc_GJ9C_3362_MONOMER

26. ATP:D-fructose-6-phosphate 1-phosphotransferase, EC 2.7.1.11
   H(+) + D-fructofuranose 1,6-bisphosphate(4-) + ADP <-> ATP + beta-D-fructofuranose 6-phosphate(2-)  (intracellular)
   Genes: BURPS668_A2801 or BURPS668_2925 or MetaCyc_GJ9C_6719_MONOMER

27. D-Fructose-1,6-bisphosphate 1-phosphohydrolase, EC 3.1.3.11
   H2O + D-fructofuranose 1,6-bisphosphate(4-) <-> beta-D-fructofuranose 6-phosphate(2-) + phosphate  (intracellular)
   Genes: BURPS668_2925 or BURPS668_A2801 or MetaCyc_GJ9C_2918_MONOMER

28. alpha-D-Glucose 6-phosphate ketol-isomerase, EC 5.3.1.9
   beta-D-fructofuranose 6-phosphate(2-) <-> alpha-D-glucose 6-phosphate(2-)  (intracellular)
   Genes: BURPS668_2308 or MetaCyc_GJ9C_2302_MONOMER

29. alpha-D-Glucose 1-phosphate 1,6-phosphomutase, EC 5.4.2.10, 5.4.2.2, 5.4.2.5, 5.4.2.6, 5.4.2.8
   alpha-D-glucose 6-phosphate(2-) <-> alpha-D-glucose 1-phosphate(2-)  (intracellular)
   Genes: BURPS668_3083 or MetaCyc_GJ9C_3076_MONOMER

30. alpha-D-Glucose 6-phosphate ketol-isomerase, EC 5.1.3.15, 5.3.1.9
   alpha-D-glucose 6-phosphate(2-) <-> beta-D-glucose 6-phosphate(2-)  (intracellular)
   Genes: BURPS668_2308

31. D-glucose-6-phosphate aldose-ketose-isomerase, EC 5.3.1.9
   beta-D-fructofuranose 6-phosphate(2-) <-> beta-D-glucose 6-phosphate(2-)  (intracellular)
   Genes: BURPS668_2308 or MetaCyc_GJ9C_2302_MONOMER

32. ATP:beta-D-glucose 6-phosphotransferase, EC 2.7.1.1, 2.7.1.2
   H(+) + beta-D-glucose 6-phosphate(2-) + ADP <-> beta-D-glucose + ATP  (intracellular)
   Genes: BURPS668_3001 or MetaCyc_GJ9C_2994_MONOMER

33. Polyphosphate:D-glucose 6-phosphotransferase, EC 2.7.1.63
   beta-D-glucose + an oligophosphate <-> an oligophosphate + beta-D-glucose 6-phosphate(2-)  (intracellular)
   Genes: BURPS668_3001

34. Polyphosphate:D-glucose 6-phosphotransferase, EC 2.7.1.63
   an oligophosphate + alpha-D-glucose <-> an oligophosphate + alpha-D-glucose 6-phosphate(2-)  (intracellular)
   Genes: BURPS668_3001

35. ATP:alpha-D-glucose 6-phosphotransferase, EC 2.7.1.1, 2.7.1.2
   H(+) + alpha-D-glucose 6-phosphate(2-) + ADP <-> ATP + alpha-D-glucose  (intracellular)
   Genes: BURPS668_3001

36. alpha-D-Glucose 6-phosphate phosphohydrolase, EC 3.1.3.9
   H2O + alpha-D-glucose 6-phosphate(2-) <-> phosphate + alpha-D-glucose  (intracellular)
   Genes: BURPS668_3001

37. ADP:D-glucose 6-phosphotransferase, EC 2.7.1.147
   H(+) + AMP + alpha-D-glucose 6-phosphate(2-) <-> ADP + alpha-D-glucose  (intracellular)
   Genes: BURPS668_3001

38. D-glucose 1-epimerase, EC 5.1.3.3
   beta-D-glucose <-> alpha-D-glucose  (intracellular)
   Genes: MetaCyc_GJ9C_1510_MONOMER or MetaCyc_GJ9C_3437_MONOMER

39. ADP:D-glucose 6-phosphotransferase, EC 2.7.1.147
   H(+) + AMP + beta-D-glucose 6-phosphate(2-) <-> beta-D-glucose + ADP  (intracellular)
   Genes: BURPS668_3001

40. Salicin 6-phosphate glucohydrolase, EC 3.2.1.86
   H2O + salicin-6-phosphate <-> salicyl alcohol + beta-D-glucose 6-phosphate(2-)  (intracellular)
   Genes: MetaCyc_GJ9C_6759_MONOMER

41. Arbutin 6-phosphate glucohydrolase, EC 3.2.1.86
   H2O + arbutin 6-phosphate <-> hydroquinone + beta-D-glucose 6-phosphate(2-)  (intracellular)
   Genes: MetaCyc_GJ9C_6759_MONOMER

42. ADP:D-fructose-6-phosphate 1-phosphotransferase, EC 2.7.1.146
   H(+) + AMP + D-fructofuranose 1,6-bisphosphate(4-) <-> ADP + beta-D-fructofuranose 6-phosphate(2-)  (intracellular)
   Genes: BURPS668_2925 or BURPS668_A2801

43. 3-phospho-D-glycerate 1,2-phosphomutase, EC 5.4.2.1, 5.4.2.4
   H(+) + 2,3-bisphosphonato-D-glycerate(5-) <-> 3-phosphonato-D-glyceroyl phosphate(4-)  (intracellular)
   Genes: MetaCyc_GJ9C_477_MONOMER

44. ATP:3-phospho-D-glycerate 1-phosphotransferase, EC 2.7.2.3
   3-phosphonato-D-glyceroyl phosphate(4-) + ADP <-> 3-phospho-D-glycerate + ATP  (intracellular)
   Genes: BURPS668_0833 or MetaCyc_GJ9C_6273_MONOMER or MetaCyc_GJ9C_832_MONOMER